Glycine, serine, alanine, and threonine metabolism in Staphylococcus aureus M0045
Subsystem of AGORA2 Staphylococcus aureus M0045, a genome-scale metabolic model of Staphylococcus aureus M0045, version 2.01. It holds 22 reactions and 23 genes.

1. aspartate kinase, irreversible
   L-aspartate + ATP => 4-Phospho-L-aspartate + ADP  (cytosol)
   Genes: 1157007.3.2392.peg or 1157007.3.2456.peg

2. aspartate-semialdehyde dehydrogenase, EC 1.2.1.11
   L-Aspartate 4-semialdehyde + Nicotinamide adenine dinucleotide phosphate + hydrogenphosphate <=> 4-Phospho-L-aspartate + proton + Nicotinamide adenine dinucleotide phosphate - reduced  (cytosol)
   Genes: 1157007.3.2457_2.peg
   MetaNetX MNXR832

3. choline dehydrogenase, EC 1.1.1.-, 1.1.1.1
   Choline + Nicotinamide adenine dinucleotide => betaine aldehyde + proton + Nicotinamide adenine dinucleotide - reduced  (cytosol)
   Genes: SWI_RS08970
   Rhea 33054; KEGG R08557; MetaNetX MNXR96697

4. betaine-aldehyde dehydrogenase, EC 1.2.1.8
   betaine aldehyde + Water + Nicotinamide adenine dinucleotide => glycine betaine + 2 proton + Nicotinamide adenine dinucleotide - reduced  (cytosol)
   Genes: SWI_RS08975
   Rhea 15308; KEGG R02565; MetaNetX MNXR96237

5. betaine-aldehyde dehydrogenase, EC 1.2.1.8
   betaine aldehyde + Water + Nicotinamide adenine dinucleotide phosphate => glycine betaine + 2 proton + Nicotinamide adenine dinucleotide phosphate - reduced  (cytosol)
   Genes: SWI_RS08975
   Rhea 30070; KEGG R02566; MetaNetX MNXR96238

6. glycerate dehydrogenase, EC 1.1.1.29
   proton + 3-hydroxypyruvate + Nicotinamide adenine dinucleotide - reduced <=> D-glycerate + Nicotinamide adenine dinucleotide  (cytosol)
   Genes: SWI_RS07465 or SWI_RS13845
   MetaNetX MNXR2769

7. Glycerate dehydrogenase (NADP), EC 1.1.1.79, 1.1.1.81
   proton + 3-hydroxypyruvate + Nicotinamide adenine dinucleotide phosphate - reduced <=> D-glycerate + Nicotinamide adenine dinucleotide phosphate  (cytosol)
   Genes: SWI_RS13845 or SWI_RS07465
   MetaNetX MNXR3016

8. homoserine dehydrogenase (NADH), EC 1.1.1.3
   L-homoserine + Nicotinamide adenine dinucleotide <=> L-Aspartate 4-semialdehyde + proton + Nicotinamide adenine dinucleotide - reduced  (cytosol)
   Genes: 1157007.3.2393.peg
   MetaNetX MNXR3044

9. homoserine dehydrogenase (NADPH), EC 1.1.1.3
   L-homoserine + Nicotinamide adenine dinucleotide phosphate <=> L-Aspartate 4-semialdehyde + proton + Nicotinamide adenine dinucleotide phosphate - reduced  (cytosol)
   Genes: 1157007.3.2393.peg
   MetaNetX MNXR3045

10. homoserine kinase, EC 2.7.1.39
   ATP + L-homoserine => ADP + proton + O-phosphonato-L-homoserine(2-)  (cytosol)
   Genes: 1157007.3.2395_6.peg
   Rhea 13988; KEGG R01771; MetaNetX MNXR100737

11. Threonine Synthase, EC 4.2.3.1
   Water + O-phosphonato-L-homoserine(2-) => hydrogenphosphate + L-threonine  (cytosol)
   Genes: 1157007.3.2394.peg
   KEGG R01466; MetaNetX MNXR104846

12. Threonine aldolase
   L-threonine => Acetaldehyde + Glycine  (cytosol)
   Genes: 1157007.3.2381.peg

13. glycine-cleavage complex, EC 1.4.4.2
   Glycine + proton + Lipoylprotein => S-Aminomethyldihydrolipoylprotein + Carbon dioxide  (cytosol)
   Genes: SWI_RS17470 or SWI_RS17475
   MetaNetX MNXR55549

14. glycine cleavage complex, EC 2.1.2.10
   S-Aminomethyldihydrolipoylprotein + 5,6,7,8-Tetrahydrofolate => Dihydrolipolprotein + 5,10-Methylenetetrahydrofolate + Ammonium  (cytosol)
   Genes: SWI_RS13340 and SWI_RS17480
   MetaNetX MNXR82977

15. glycine-cleavage complex, EC 1.8.1.4
   Dihydrolipolprotein + Nicotinamide adenine dinucleotide => proton + Lipoylprotein + Nicotinamide adenine dinucleotide - reduced  (cytosol)
   Genes: (unknown gene and SWI_RS13340) or (SWI_RS17470 and SWI_RS13340 and SWI_RS17475)
   MetaNetX MNXR2572

16. Glycine Hydroxymethyltransferase, Reversible, EC 2.1.2.1
   L-serine + 5,6,7,8-Tetrahydrofolate <=> Glycine + Water + 5,10-Methylenetetrahydrofolate  (cytosol)
   Genes: 1157007.3.447.peg
   Rhea 15484; KEGG R00945; MetaNetX MNXR100142

17. glycine C-acetyltransferase irreversible
   Acetyl-CoA + Glycine => L-2-amino-3-oxobutanoic acid + Coenzyme A  (cytosol)
   Genes: 1157007.3.1557_4.peg

18. L-threonine dehydrogenase, EC 1.1.1.103
   Nicotinamide adenine dinucleotide + L-threonine => L-2-amino-3-oxobutanoic acid + proton + Nicotinamide adenine dinucleotide - reduced  (cytosol)
   Genes: 1157007.3.1560.peg
   MetaNetX MNXR69968

19. L-Threonine Deaminase, EC 4.3.1.19
   L-threonine => 2-Oxobutanoate + Ammonium  (cytosol)
   Genes: 1157007.3.2500_2.peg or 1157007.3.394_3.peg
   KEGG R00996; MetaNetX MNXR104714

20. 3-Phospho-D-glycerateNAD+ 2-oxidoreductase, EC 1.1.1.95
   3-Phospho-D-glycerate + Nicotinamide adenine dinucleotide <=> 3-phosphonatooxypyruvate(3-) + proton + Nicotinamide adenine dinucleotide - reduced  (cytosol)
   Genes: SWI_RS04530
   MetaNetX MNXR4184

21. Phosphoserine Transaminase, EC 2.6.1.52
   3-phosphonatooxypyruvate(3-) + L-glutamate => 2-Oxoglutarate + O-Phospho-L-serine  (cytosol)
   Genes: 1157007.3.74_3.peg
   Rhea 14332; KEGG R04173; MetaNetX MNXR103225

22. Phosphoserine Phosphatase (L-Serine), EC 3.1.3.3
   Water + O-Phospho-L-serine => hydrogenphosphate + L-serine  (cytosol)
   Genes: 1157007.3.76_4.peg
   Rhea 21211; KEGG R00582; MetaNetX MNXR103260